sucrose degradation V (sucrose alpha-glucosidase) in an organism or community that the file does not name
Subsystem of UTI89 (AuReMe/MeneVal), a genome-scale metabolic model of an organism or community that the file does not name. It holds 3 reactions and 7 genes.

- β-D-fructofuranose + ATP → H+ + β-D-fructofuranose 1-phosphate + ADP in the cytosol. hypothetical sugar kinase YihV, encoded by UTI89_C4462.
- β-D-fructofuranose 1-phosphate ⇌ glycerone phosphate + D-glyceraldehyde in the cytosol. hypothetical protein, encoded by (UTI89_C3308) or (UTI89_C2371) or (UTI89_C1969) or (UTI89_C4005) or (UTI89_C4203).
- D-glyceraldehyde 3-phosphate ⇌ glycerone phosphate in the cytosol. triosephosphate isomerase, encoded by UTI89_C4503.

Genes: UTI89_C4462, UTI89_C3308, UTI89_C2371, UTI89_C1969, UTI89_C4005, UTI89_C4203, UTI89_C4503